Peptide metabolism in Bacteroides vulgatus ERR2221276
Subsystem of AGORA2 Bacteroides vulgatus ERR2221276, a genome-scale metabolic model of Bacteroides vulgatus ERR2221276, version 2.01. It holds 18 reactions and 6 genes.

reaction | equation | compartment | EC | gene rule | PMID
Hydrolysis of L-alanyl-L-aspartate | L-alanyl-L-aspartate + Water <-> L-alanine + L-aspartate | cytosol | 3.4.11.23 | (ERR2221276.contigs.RAST.CDS.3979 or ERR2221276.contigs.RAST.CDS.3896) or ERR2221276.contigs.RAST.CDS.777 or (ERR2221276.contigs.RAST.CDS.563 or ERR2221276.contigs.RAST.CDS.135) or ERR2221276.contigs.RAST.CDS.431 or ERR2221276.contigs.RAST.CDS.431 | -
Hydrolysis of L-alanyl-L-glutamine | L-alanyl-L-glutamine + Water <-> L-alanine + L-glutamine | cytosol | 3.4.11.23 | (ERR2221276.contigs.RAST.CDS.3979 or ERR2221276.contigs.RAST.CDS.3896) or ERR2221276.contigs.RAST.CDS.777 or (ERR2221276.contigs.RAST.CDS.135 or ERR2221276.contigs.RAST.CDS.563) or ERR2221276.contigs.RAST.CDS.431 or ERR2221276.contigs.RAST.CDS.431 | -
Hydrolysis of L-alanyl-L-glutamate | L-alanyl-L-glutamate + Water <-> L-alanine + L-glutamate | cytosol | 3.4.11.23 | (ERR2221276.contigs.RAST.CDS.3896 or ERR2221276.contigs.RAST.CDS.3979) or ERR2221276.contigs.RAST.CDS.777 or (ERR2221276.contigs.RAST.CDS.135 or ERR2221276.contigs.RAST.CDS.563) or ERR2221276.contigs.RAST.CDS.431 or ERR2221276.contigs.RAST.CDS.431 | -
Hydrolysis of L-alanylglycine | L-alanylglycine + Water <-> L-alanine + Glycine | cytosol | 3.4.11.23 | (ERR2221276.contigs.RAST.CDS.3896 or ERR2221276.contigs.RAST.CDS.3979) or ERR2221276.contigs.RAST.CDS.777 or (ERR2221276.contigs.RAST.CDS.135 or ERR2221276.contigs.RAST.CDS.563) or ERR2221276.contigs.RAST.CDS.431 or ERR2221276.contigs.RAST.CDS.431 | -
Hydrolysis of L-alanyl-L-histidine | L-alanyl-L-histidine + Water <-> L-alanine + L-histidine | cytosol | 3.4.11.23 | (ERR2221276.contigs.RAST.CDS.3979 or ERR2221276.contigs.RAST.CDS.3896) or ERR2221276.contigs.RAST.CDS.777 or (ERR2221276.contigs.RAST.CDS.135 or ERR2221276.contigs.RAST.CDS.563) or ERR2221276.contigs.RAST.CDS.431 or ERR2221276.contigs.RAST.CDS.431 | -
Hydrolysis of L-alanyl-L-leucine | L-alanyl-L-leucine + Water <-> L-alanine + L-leucine | cytosol | 3.4.11.23 | (ERR2221276.contigs.RAST.CDS.3979 or ERR2221276.contigs.RAST.CDS.3896) or ERR2221276.contigs.RAST.CDS.777 or (ERR2221276.contigs.RAST.CDS.563 or ERR2221276.contigs.RAST.CDS.135) or ERR2221276.contigs.RAST.CDS.431 or ERR2221276.contigs.RAST.CDS.431 | -
Hydrolysis of L-alanyl-L-threonine | L-alanyl-L-threonine + Water <-> L-alanine + L-threonine | cytosol | 3.4.11.23 | (ERR2221276.contigs.RAST.CDS.3979 or ERR2221276.contigs.RAST.CDS.3896) or ERR2221276.contigs.RAST.CDS.777 or (ERR2221276.contigs.RAST.CDS.135 or ERR2221276.contigs.RAST.CDS.563) or ERR2221276.contigs.RAST.CDS.431 or ERR2221276.contigs.RAST.CDS.431 | -
Hydrolysis of L-methionyl-L-alanine | Water + L-methionyl-L-alanine <-> L-alanine + L-methionine | cytosol | 3.4.11.23 | (ERR2221276.contigs.RAST.CDS.3979 or ERR2221276.contigs.RAST.CDS.3896) or ERR2221276.contigs.RAST.CDS.777 or (ERR2221276.contigs.RAST.CDS.135 or ERR2221276.contigs.RAST.CDS.563) or ERR2221276.contigs.RAST.CDS.431 or ERR2221276.contigs.RAST.CDS.431 | -
Hydrolysis of Glycyl-L-methionine | Glycyl-L-methionine + Water <-> Glycine + L-methionine | cytosol | 3.4.11.23 | (ERR2221276.contigs.RAST.CDS.3896 or ERR2221276.contigs.RAST.CDS.3979) or ERR2221276.contigs.RAST.CDS.777 or (ERR2221276.contigs.RAST.CDS.563 or ERR2221276.contigs.RAST.CDS.135) or ERR2221276.contigs.RAST.CDS.431 or ERR2221276.contigs.RAST.CDS.431 | -
Hydrolysis of Glycyl-L-asparagine | Glycyl-L-asparagine + Water <-> L-asparagine + Glycine | cytosol | 3.4.11.23 | (ERR2221276.contigs.RAST.CDS.3896 or ERR2221276.contigs.RAST.CDS.3979) or ERR2221276.contigs.RAST.CDS.777 or (ERR2221276.contigs.RAST.CDS.563 or ERR2221276.contigs.RAST.CDS.135) or ERR2221276.contigs.RAST.CDS.431 or ERR2221276.contigs.RAST.CDS.431 | -
Hydrolysis of Glycyl-L-aspartate | Glycyl-L-aspartate + Water <-> L-aspartate + Glycine | cytosol | 3.4.11.23 | (ERR2221276.contigs.RAST.CDS.3979 or ERR2221276.contigs.RAST.CDS.3896) or ERR2221276.contigs.RAST.CDS.777 or (ERR2221276.contigs.RAST.CDS.135 or ERR2221276.contigs.RAST.CDS.563) or ERR2221276.contigs.RAST.CDS.431 or ERR2221276.contigs.RAST.CDS.431 | -
Hydrolysis of Glycyl-L-glutamine | Glycyl-L-glutamine + Water <-> L-glutamine + Glycine | cytosol | 3.4.11.23 | (ERR2221276.contigs.RAST.CDS.3896 or ERR2221276.contigs.RAST.CDS.3979) or ERR2221276.contigs.RAST.CDS.777 or (ERR2221276.contigs.RAST.CDS.135 or ERR2221276.contigs.RAST.CDS.563) or ERR2221276.contigs.RAST.CDS.431 or ERR2221276.contigs.RAST.CDS.431 | -
Hydrolysis of Glycyl-L-glutamate | Glycyl-L-glutamate + Water <-> L-glutamate + Glycine | cytosol | 3.4.11.23 | (ERR2221276.contigs.RAST.CDS.3979 or ERR2221276.contigs.RAST.CDS.3896) or ERR2221276.contigs.RAST.CDS.777 or (ERR2221276.contigs.RAST.CDS.563 or ERR2221276.contigs.RAST.CDS.135) or ERR2221276.contigs.RAST.CDS.431 or ERR2221276.contigs.RAST.CDS.431 | -
Hydrolysis of Glycylleucine | Glycylleucine + Water <-> Glycine + L-leucine | cytosol | 3.4.11.2 | (ERR2221276.contigs.RAST.CDS.3979 or ERR2221276.contigs.RAST.CDS.3896) or ERR2221276.contigs.RAST.CDS.777 or (ERR2221276.contigs.RAST.CDS.135 or ERR2221276.contigs.RAST.CDS.563) or ERR2221276.contigs.RAST.CDS.431 or ERR2221276.contigs.RAST.CDS.431 | -
Hydrolysis of Glycylphenylalanine | Glycylphenylalanine + Water <-> Glycine + L-phenylalanine | cytosol | 3.4.11.2 | (ERR2221276.contigs.RAST.CDS.3979 or ERR2221276.contigs.RAST.CDS.3896) or ERR2221276.contigs.RAST.CDS.777 or (ERR2221276.contigs.RAST.CDS.135 or ERR2221276.contigs.RAST.CDS.563) or ERR2221276.contigs.RAST.CDS.431 or ERR2221276.contigs.RAST.CDS.431 | -
Hydrolysis of Prolylglycine | Glycylproline + Water <-> Glycine + L-proline | cytosol | 3.4.13.18 | (ERR2221276.contigs.RAST.CDS.3979 or ERR2221276.contigs.RAST.CDS.3896) or ERR2221276.contigs.RAST.CDS.777 or (ERR2221276.contigs.RAST.CDS.563 or ERR2221276.contigs.RAST.CDS.135) or ERR2221276.contigs.RAST.CDS.431 or ERR2221276.contigs.RAST.CDS.431 | -
Hydrolysis of Glycyl-L-tyrosine | Glycyl-L-tyrosine + Water <-> Glycine + L-tyrosine | cytosol | 3.4.11.23 | (ERR2221276.contigs.RAST.CDS.3896 or ERR2221276.contigs.RAST.CDS.3979) or ERR2221276.contigs.RAST.CDS.777 or (ERR2221276.contigs.RAST.CDS.563 or ERR2221276.contigs.RAST.CDS.135) or ERR2221276.contigs.RAST.CDS.431 or ERR2221276.contigs.RAST.CDS.431 | -
Gly-Cys aminopeptidase | Gly-Cys + Water -> L-cysteine + Glycine | cytosol | - | (ERR2221276.contigs.RAST.CDS.3979 or ERR2221276.contigs.RAST.CDS.3896) or ERR2221276.contigs.RAST.CDS.777 or (ERR2221276.contigs.RAST.CDS.135 or ERR2221276.contigs.RAST.CDS.563) or ERR2221276.contigs.RAST.CDS.431 or ERR2221276.contigs.RAST.CDS.431 | -